286636.3 (emmamglass/PATHGENN): Fatty Acid Degradation
Organism: Streptococcus pyogenes MGAS10394
3 reactions and 8 genes.
The model file names no subsystems; reactions are grouped by the subsystem or pathway that their identifiers have in BiGG, VMH, KEGG or MetaCyc, so a group may be only a fragment of its pathway.
The model names genes by KEGG entries, such as spm:spyM18_0136. These are probably homologs, not this organism's own genes.

- 2 Acetyl-CoA <-> CoA + Acetoacetyl-CoA in the cytosol. Acetyl-Coa C-Acyltransferase, Putative / 3-Ketoacyl-Coa Thiolase, Putative (EC 2.3.1.9), encoded by spm:spyM18_0136 or spf:SpyM51432 or spa:M6_Spy1390.
- Crotonyl-CoA + H2O <-> (S)-3-Hydroxybutyryl-CoA in the cytosol. Probable Enoyl-Coa Hydratase/Isomerase (EC 4.2.1.-, 4.2.1.17, 4.2.1.55), encoded by dex:HWD60_13890.
- 1-Alcohol + NAD <-> NADH + H+ + RCHO in the cytosol. primary_alcohol:NAD+ oxidoreductase (EC 1.1.1.1, 1.1.1.71), encoded by std:SPPN_10495 or spa:M6_Spy0832 or spa:M6_Spy0090 or spa:M6_Spy0088.

Genes: spm:spyM18_0136, spf:SpyM51432, spa:M6_Spy1390, dex:HWD60_13890, std:SPPN_10495, spa:M6_Spy0832, spa:M6_Spy0090, spa:M6_Spy0088